# Biosynthesis of cofactors - Moniliophthora roreri
KEGG pathway mrr01240
Organism: Moniliophthora roreri (Eukaryotes > Fungi > Basidiomycetes > Agaricomycetes)
The steps and any description are KEGG's general ones. This genome's genes are matched to them by orthology.
Class: Pathway map

[Heme biosynthesis, animals and fungi, glycine => heme (module M00868, complete in this genome)]
Step 1: Glycine => 5-Aminolevulinate. Succinyl-CoA + Glycine <=> 5-Aminolevulinate + CoA + CO2 (R00830, EC 2.3.1.37). Catalysed by 5-aminolevulinate synthase: Moror_17625.
Step 2: 5-Aminolevulinate => Porphobilinogen. 2 5-Aminolevulinate <=> Porphobilinogen + 2 H2O (R00036, EC 4.2.1.24). Catalysed by porphobilinogen synthase: Moror_6755.
Step 3: Porphobilinogen => Hydroxymethylbilane. 4 Porphobilinogen + H2O <=> Hydroxymethylbilane + 4 Ammonia (R00084, EC 2.5.1.61). Catalysed by hydroxymethylbilane synthase: Moror_348.
Step 4: Hydroxymethylbilane => Uroporphyrinogen III. Hydroxymethylbilane <=> Uroporphyrinogen III + H2O (R03165, EC 4.2.1.75). Catalysed by uroporphyrinogen-III synthase: Moror_6691.
Step 5: Uroporphyrinogen III => Coproporphyrinogen III. Uroporphyrinogen III <=> Coproporphyrinogen III + 4 CO2 (R03197, EC 4.1.1.37). Catalysed by uroporphyrinogen decarboxylase: Moror_1454.
Step 6: Coproporphyrinogen III => Protoporphyrinogen IX. Coproporphyrinogen III + Oxygen <=> Protoporphyrinogen IX + 2 CO2 + 2 H2O (R03220, EC 1.3.3.3). Catalysed by coproporphyrinogen III oxidase: Moror_11298, Moror_11302.
Step 7: Protoporphyrinogen IX => Protoporphyrin. Protoporphyrinogen IX + 3 Oxygen <=> Protoporphyrin + 3 Hydrogen peroxide (R03222, EC 1.3.3.4). Catalysed by protoporphyrinogen/coproporphyrinogen III oxidase: Moror_3159.
Step 8: Protoporphyrin => Heme. Protoporphyrin + Fe2+ <=> Heme + 2 H+ (R00310, EC 4.98.1.1). Catalysed by protoporphyrin/coproporphyrin ferrochelatase: Moror_6269.

[De novo pyrimidine biosynthesis, glutamine (+ PRPP) => UMP (module M00051, complete in this genome)]
Step 1: L-Glutamine => Carbamoyl phosphate. 2 ATP + L-Glutamine + HCO3- + H2O <=> 2 ADP + Orthophosphate + L-Glutamate + Carbamoyl phosphate (R00575, EC 6.3.5.5). Catalysed by carbamoyl-phosphate synthase large subunit: Moror_1549; carbamoyl-phosphate synthase small subunit: Moror_6752; carbamoyl-phosphate synthase / aspartate carbamoyltransferase: Moror_3989.
Step 2: Carbamoyl phosphate => N-Carbamoyl-L-aspartate. Carbamoyl phosphate + L-Aspartate <=> Orthophosphate + N-Carbamoyl-L-aspartate (R01397, EC 2.1.3.2). Catalysed by carbamoyl-phosphate synthase / aspartate carbamoyltransferase: Moror_3989.
Step 3: N-Carbamoyl-L-aspartate => (S)-Dihydroorotate. (S)-Dihydroorotate + H2O <=> N-Carbamoyl-L-aspartate (R01993, EC 3.5.2.3). Catalysed by dihydroorotase: Moror_17688.
Step 4: (S)-Dihydroorotate => Orotate. (S)-Dihydroorotate + Fumarate <=> Orotate + Succinate (R01867, EC 1.3.98.1). Catalysed by dihydroorotate dehydrogenase (fumarate): Moror_12976. Alternatively: (S)-Dihydroorotate + Quinone <=> Orotate + Hydroquinone (R01868, EC 1.3.5.2). Catalysed by dihydroorotate dehydrogenase: Moror_16333.
Step 5: Orotate + 5-Phospho-alpha-D-ribose 1-diphosphate => Orotidine 5'-phosphate. Orotidine 5'-phosphate + Diphosphate <=> Orotate + 5-Phospho-alpha-D-ribose 1-diphosphate (R01870, EC 2.4.2.10). Catalysed by orotate phosphoribosyltransferase: Moror_4371.
Step 6: Orotidine 5'-phosphate => UMP. Orotidine 5'-phosphate <=> UMP + CO2 (R00965, EC 4.1.1.23). Catalysed by orotidine-5'-phosphate decarboxylase: Moror_7457.

[Ubiquinone biosynthesis, eukaryotes, 4-hydroxybenzoate + polyprenyl-PP => ubiquinone (module M00128, complete in this genome)]
Step 1: 4-Hydroxybenzoate + all-trans-Polyprenyl diphosphate => 4-Hydroxy-3-polyprenylbenzoate. all-trans-Polyprenyl diphosphate + 4-Hydroxybenzoate <=> 4-Hydroxy-3-polyprenylbenzoate + Diphosphate (R05000, EC 2.5.1.39). Catalysed by 4-hydroxybenzoate polyprenyltransferase: Moror_10007, Moror_17568, Moror_7276, Moror_7299.
Step 2: 4-Hydroxy-3-polyprenylbenzoate => 3,4-Dihydroxy-5-polyprenylbenzoate. 4-Hydroxy-3-polyprenylbenzoate + 2 Reduced [2Fe-2S] ferredoxin + Oxygen + 2 H+ <=> 3,4-Dihydroxy-5-polyprenylbenzoate + 2 Oxidized [2Fe-2S] ferredoxin + H2O (R08770, EC 1.14.15.45). Catalysed by 4-hydroxy-3-polyprenylbenzoate 5-hydroxylase / 2-methoxy-6-polyprenylphenol 4-hydroxylase: Moror_14073.
Step 3: 3,4-Dihydroxy-5-polyprenylbenzoate => 3-Methoxy-4-hydroxy-5-polyprenylbenzoate. 3,4-Dihydroxy-5-polyprenylbenzoate + S-Adenosyl-L-methionine <=> 3-Methoxy-4-hydroxy-5-polyprenylbenzoate + S-Adenosyl-L-homocysteine (R08771, EC 2.1.1.114). Catalysed by polyprenyldihydroxybenzoate methyltransferase / 3-demethylubiquinol 3-O-methyltransferase: Moror_7005.
Step 4: 3-Methoxy-4-hydroxy-5-polyprenylbenzoate => 2-Polyprenyl-6-methoxyphenol. 3-Methoxy-4-hydroxy-5-polyprenylbenzoate <=> 2-Polyprenyl-6-methoxyphenol + CO2 (R08772, EC 4.1.1.130). Catalysed by 4-hydroxy-3-methoxy-5-polyprenylbenzoate decarboxylase: Moror_15207.
Step 5: 2-Polyprenyl-6-methoxyphenol => 2-Methoxy-6-all-trans-polyprenyl-1,4-benzoquinol. 2-Polyprenyl-6-methoxyphenol + 2 Reduced [2Fe-2S] ferredoxin + Oxygen + 2 H+ <=> 2-Methoxy-6-all-trans-polyprenyl-1,4-benzoquinol + 2 Oxidized [2Fe-2S] ferredoxin + H2O (R13426, EC 1.14.15.46). Catalysed by 4-hydroxy-3-polyprenylbenzoate 5-hydroxylase / 2-methoxy-6-polyprenylphenol 4-hydroxylase: Moror_14073.
Step 6: 2-Methoxy-6-all-trans-polyprenyl-1,4-benzoquinol => 5-Methoxy-2-methyl-3-(all-trans-polyprenyl)benzene-1,4-diol. S-Adenosyl-L-methionine + 2-Methoxy-6-all-trans-polyprenyl-1,4-benzoquinol <=> S-Adenosyl-L-homocysteine + 5-Methoxy-2-methyl-3-(all-trans-polyprenyl)benzene-1,4-diol (R09737, EC 2.1.1.201). Catalysed by 2-methoxy-6-polyprenyl-1,4-benzoquinol methylase: Moror_13937.
Step 7: 5-Methoxy-2-methyl-3-(all-trans-polyprenyl)benzene-1,4-diol => 2-Polyprenyl-3-methyl-6-methoxy-1,4-benzoquinone. Reaction R13456. No gene is listed for this step.
Step 8: 2-Polyprenyl-3-methyl-6-methoxy-1,4-benzoquinone => 2-Polyprenyl-3-methyl-5-hydroxy-6-methoxy-1,4-benzoquinone. Reaction R13408. No gene is listed for this step.
Step 9: 2-Polyprenyl-3-methyl-5-hydroxy-6-methoxy-1,4-benzoquinone => Ubiquinone. 2-Polyprenyl-3-methyl-5-hydroxy-6-methoxy-1,4-benzoquinone + S-Adenosyl-L-methionine <=> Ubiquinone + S-Adenosyl-L-homocysteine (R08781, EC 2.1.1.64). Catalysed by polyprenyldihydroxybenzoate methyltransferase / 3-demethylubiquinol 3-O-methyltransferase: Moror_7005.

[Adenine ribonucleotide biosynthesis, IMP => ADP,ATP (module M00049, complete in this genome)]
Step 1: IMP => N6-(1,2-Dicarboxyethyl)-AMP. GTP + IMP + L-Aspartate <=> GDP + Orthophosphate + N6-(1,2-Dicarboxyethyl)-AMP (R01135, EC 6.3.4.4). Catalysed by adenylosuccinate synthase: Moror_11740.
Step 2: N6-(1,2-Dicarboxyethyl)-AMP => AMP. N6-(1,2-Dicarboxyethyl)-AMP <=> Fumarate + AMP (R01083, EC 4.3.2.2). Catalysed by adenylosuccinate lyase: Moror_13779.
Step 3: AMP => ADP. ATP + AMP <=> 2 ADP (R00127, EC 2.7.4.3). Catalysed by adenylate kinase: Moror_4743; adenylate kinase: Moror_88. Alternatively: Nucleoside triphosphate + AMP <=> NDP + ADP (R00333, EC 2.7.4.10). Catalysed by nucleoside-triphosphate--adenylate kinase: Moror_8018.
Step 4: ADP => ATP. ATP + NDP <=> ADP + Nucleoside triphosphate (R00331, EC 2.7.4.6). Catalysed by nucleoside-diphosphate kinase: Moror_2321.

[Pyrimidine ribonucleotide biosynthesis, UMP => UDP/UTP,CDP/CTP (module M00052, complete in this genome)]
Step 1: UMP <=> UDP. ATP + UMP <=> ADP + UDP (R00158, EC 2.7.4.14). Catalysed by UMP-CMP kinase: Moror_14737.
Step 2: UDP <=> UTP. ATP + UDP <=> ADP + UTP (R00156, EC 2.7.4.6). Catalysed by nucleoside-diphosphate kinase: Moror_2321.
Step 3: UTP => CTP. ATP + UTP + Ammonia <=> ADP + Orthophosphate + CTP (R00571, EC 6.3.4.2). Catalysed by CTP synthase: Moror_1382. Alternatively: ATP + UTP + L-Glutamine + H2O <=> ADP + Orthophosphate + CTP + L-Glutamate (R00573, EC 6.3.4.2). Catalysed by CTP synthase: Moror_1382.
Step 4: CTP <=> CDP. ATP + CDP <=> ADP + CTP (R00570, EC 2.7.4.6). Catalysed by nucleoside-diphosphate kinase: Moror_2321.

[Coenzyme A biosynthesis, pantothenate => CoA (module M00120, complete in this genome)]
Step 1: Pantothenate => D-4'-Phosphopantothenate. ATP + Pantothenate <=> ADP + D-4'-Phosphopantothenate (R03018, EC 2.7.1.33). Catalysed by type II pantothenate kinase: Moror_4815.
Step 2: D-4'-Phosphopantothenate => (R)-4'-Phosphopantothenoyl-L-cysteine. ATP + D-4'-Phosphopantothenate + L-Cysteine <=> AMP + Diphosphate + (R)-4'-Phosphopantothenoyl-L-cysteine (R04230, EC 6.3.2.51). Catalysed by phosphopantothenate---cysteine ligase (ATP): Moror_7689.
Step 3: (R)-4'-Phosphopantothenoyl-L-cysteine => Pantetheine 4'-phosphate. (R)-4'-Phosphopantothenoyl-L-cysteine <=> Pantetheine 4'-phosphate + CO2 (R03269, EC 4.1.1.36). Catalysed by phosphopantothenoylcysteine decarboxylase: Moror_3997.
Step 4: Pantetheine 4'-phosphate => Dephospho-CoA. ATP + Pantetheine 4'-phosphate <=> Diphosphate + Dephospho-CoA (R03035, EC 2.7.7.3). Catalysed by pantetheine-phosphate adenylyltransferase: Moror_827.
Step 5: Dephospho-CoA => CoA. ATP + Dephospho-CoA <=> ADP + CoA (R00130, EC 2.7.1.24). Catalysed by dephospho-CoA kinase: Moror_10615.

[Biotin biosynthesis, pimeloyl-ACP/CoA => biotin (module M00123, complete in this genome)]
Step 1: Pimeloyl-[acyl-carrier protein] => 8-Amino-7-oxononanoate. Pimeloyl-[acyl-carrier protein] + L-Alanine <=> 8-Amino-7-oxononanoate + Acyl-carrier protein + CO2 (R10124, EC 2.3.1.47). Catalysed by 8-amino-7-oxononanoate synthase: Moror_10018, Moror_3755, Moror_3756, Moror_6650.
Step 2: New starting compound: Pimeloyl-CoA => 8-Amino-7-oxononanoate. Pimeloyl-CoA + L-Alanine <=> 8-Amino-7-oxononanoate + CoA + CO2 (R03210, EC 2.3.1.47). Catalysed by 8-amino-7-oxononanoate synthase: Moror_10018, Moror_3755, Moror_3756, Moror_6650.
Step 3: 8-Amino-7-oxononanoate => 7,8-Diaminononanoate. S-Adenosyl-L-methionine + 8-Amino-7-oxononanoate <=> S-Adenosyl-4-methylthio-2-oxobutanoate + 7,8-Diaminononanoate (R03231, EC 2.6.1.62). Catalysed by bifunctional dethiobiotin synthetase / spermidine---8-amino-7-oxononanoate transaminase: Moror_4589.
Step 4: 7,8-Diaminononanoate => Dethiobiotin. ATP + 7,8-Diaminononanoate + CO2 <=> ADP + Orthophosphate + Dethiobiotin (R03182, EC 6.3.3.3). Catalysed by bifunctional dethiobiotin synthetase / spermidine---8-amino-7-oxononanoate transaminase: Moror_4589.
Step 5: Dethiobiotin => Biotin. Dethiobiotin + Sulfur donor + 2 S-Adenosyl-L-methionine + 2 e- + 2 H+ <=> Biotin + 2 L-Methionine + 2 5'-Deoxyadenosine (R01078, EC 2.8.1.6). Catalysed by biotin synthase: Moror_229.

[C1-unit interconversion, eukaryotes (module M00141, complete in this genome)]
Step 1: Tetrahydrofolate => 5,10-Methylenetetrahydrofolate. 5,10-Methylenetetrahydrofolate + Glycine + H2O <=> Tetrahydrofolate + L-Serine (R00945, EC 2.1.2.1). Catalysed by glycine hydroxymethyltransferase: Moror_7089.
Step 2: 5,10-Methylenetetrahydrofolate <=> 5,10-Methenyltetrahydrofolate. 5,10-Methylenetetrahydrofolate + NADP+ <=> 5,10-Methenyltetrahydrofolate + NADPH (R01220, EC 1.5.1.5). Catalysed by methylenetetrahydrofolate dehydrogenase (NADP+) / methenyltetrahydrofolate cyclohydrolase / formyltetrahydrofolate synthetase: Moror_6556.
Step 3: 5,10-Methenyltetrahydrofolate <=> 10-Formyltetrahydrofolate. 5,10-Methenyltetrahydrofolate + H2O <=> 10-Formyltetrahydrofolate + H+ (R01655, EC 3.5.4.9). Catalysed by methylenetetrahydrofolate dehydrogenase (NADP+) / methenyltetrahydrofolate cyclohydrolase / formyltetrahydrofolate synthetase: Moror_6556.
Step 4: 10-Formyltetrahydrofolate => Tetrahydrofolate. Tetrahydrofolate + Formate + ATP <=> ADP + Orthophosphate + 10-Formyltetrahydrofolate (R00943, EC 6.3.4.3). Catalysed by methylenetetrahydrofolate dehydrogenase (NADP+) / methenyltetrahydrofolate cyclohydrolase / formyltetrahydrofolate synthetase: Moror_6556.

[Lipoic acid biosynthesis, eukaryotes, octanoyl-ACP => dihydrolipoyl-H (module M00882, complete in this genome)]
Step 1: Octanoyl-[acp] => [Glycine cleavage system H]-N6-octanoyl-L-lysine. Octanoyl-[acp] + Glycine cleavage system H <=> [Glycine cleavage system H]-N6-octanoyl-L-lysine + Acyl-carrier protein (R12428, EC 2.3.1.181). Catalysed by lipoyl(octanoyl) transferase 2: Moror_1613.
Step 2: [Glycine cleavage system H]-N6-octanoyl-L-lysine => Dihydrolipoylprotein. [Glycine cleavage system H]-N6-octanoyl-L-lysine + [Fe-S] cluster scaffold protein carrying a [4Fe-4S]2+ cluster + 2 S-Adenosyl-L-methionine + 2 Reduced [2Fe-2S] ferredoxin + 8 H+ <=> Dihydrolipoylprotein + [Fe-S] cluster scaffold protein + 2 Hydrogen sulfide + 4 Fe2+ + 2 L-Methionine + 2 5'-Deoxyadenosine + 2 Oxidized [2Fe-2S] ferredoxin (R12424, EC 2.8.1.8). Catalysed by lipoyl synthase: Moror_70.

[Tetrahydrofolate biosynthesis, GTP => THF (module M00126, partly present)]
Step 1: GTP => Formamidopyrimidine nucleoside triphosphate. GTP + H2O <=> Formamidopyrimidine nucleoside triphosphate (R00428, EC 3.5.4.16). Catalysed by GTP cyclohydrolase IA: Moror_1419.
Step 2: Formamidopyrimidine nucleoside triphosphate => 2,5-Diaminopyrimidine nucleoside triphosphate. Formamidopyrimidine nucleoside triphosphate + H2O <=> 2,5-Diaminopyrimidine nucleoside triphosphate + Formate (R05046, EC 3.5.4.16). Catalysed by GTP cyclohydrolase IA: Moror_1419.
Step 3: 2,5-Diaminopyrimidine nucleoside triphosphate <=> 2,5-Diamino-6-(5'-triphosphoryl-3',4'-trihydroxy-2'-oxopentyl)-amino-4-oxopyrimidine (R05048, EC 3.5.4.16). Catalysed by GTP cyclohydrolase IA: Moror_1419.
Step 4: 2,5-Diamino-6-(5'-triphosphoryl-3',4'-trihydroxy-2'-oxopentyl)-amino-4-oxopyrimidine => 7,8-Dihydroneopterin 3'-triphosphate. 7,8-Dihydroneopterin 3'-triphosphate + H2O <=> 2,5-Diamino-6-(5'-triphosphoryl-3',4'-trihydroxy-2'-oxopentyl)-amino-4-oxopyrimidine (R04639, EC 3.5.4.16). Catalysed by GTP cyclohydrolase IA: Moror_1419.
Step 5: 7,8-Dihydroneopterin 3'-triphosphate => Dihydroneopterin phosphate. Reaction R04638. No gene is listed for this step.
Step 6: Dihydroneopterin phosphate => 7,8-Dihydroneopterin. Reaction R04621. No gene is listed for this step.
Alternative to steps 5-6: 7,8-Dihydroneopterin 3'-triphosphate => 7,8-Dihydroneopterin. 7,8-Dihydroneopterin 3'-triphosphate + 3 H2O <=> 7,8-Dihydroneopterin + 3 Orthophosphate (R04620, EC 3.1.3.1). Catalysed by alkaline phosphatase D: Moror_12951, Moror_8962, Moror_9464.
Step 7: 7,8-Dihydroneopterin => 6-(Hydroxymethyl)-7,8-dihydropterin. 7,8-Dihydroneopterin <=> Glycolaldehyde + 6-(Hydroxymethyl)-7,8-dihydropterin (R03504, EC 4.1.2.25). Catalysed by dihydroneopterin aldolase / 2-amino-4-hydroxy-6-hydroxymethyldihydropteridine diphosphokinase / dihydropteroate synthase: Moror_15039.
Step 8: 6-(Hydroxymethyl)-7,8-dihydropterin => 6-Hydroxymethyl-7,8-dihydropterin diphosphate. ATP + 6-(Hydroxymethyl)-7,8-dihydropterin <=> AMP + 6-Hydroxymethyl-7,8-dihydropterin diphosphate (R03503, EC 2.7.6.3). Catalysed by dihydroneopterin aldolase / 2-amino-4-hydroxy-6-hydroxymethyldihydropteridine diphosphokinase / dihydropteroate synthase: Moror_15039.
Step 9: From the product of step 7: 6-(Hydroxymethyl)-7,8-dihydropterin => Dihydropteroate. 6-(Hydroxymethyl)-7,8-dihydropterin + 4-Aminobenzoate <=> Dihydropteroate + H2O (R03066, EC 2.5.1.15). Catalysed by dihydroneopterin aldolase / 2-amino-4-hydroxy-6-hydroxymethyldihydropteridine diphosphokinase / dihydropteroate synthase: Moror_15039.
Step 10: From the product of step 8: 6-Hydroxymethyl-7,8-dihydropterin diphosphate => Dihydropteroate. 6-Hydroxymethyl-7,8-dihydropterin diphosphate + 4-Aminobenzoate <=> Diphosphate + Dihydropteroate (R03067, EC 2.5.1.15). Catalysed by dihydroneopterin aldolase / 2-amino-4-hydroxy-6-hydroxymethyldihydropteridine diphosphokinase / dihydropteroate synthase: Moror_15039.
Step 11: Dihydropteroate => Dihydrofolate. ATP + Dihydropteroate + L-Glutamate <=> ADP + Orthophosphate + Dihydrofolate (R02237, EC 6.3.2.12, 6.3.2.17). Catalysed by folylpolyglutamate synthase: Moror_8057; dihydrofolate synthase: Moror_12402.
Step 12: Dihydrofolate <=> Tetrahydrofolate. Tetrahydrofolate + NAD+ <=> Dihydrofolate + NADH + H+ (R00936, EC 1.5.1.3). Catalysed by dihydrofolate reductase: Moror_9704. Alternatively: Tetrahydrofolate + NADP+ <=> Dihydrofolate + NADPH + H+ (R00939, EC 1.5.1.3). Catalysed by dihydrofolate reductase: Moror_9704.

[Riboflavin biosynthesis, fungi, GTP => riboflavin/FMN/FAD (module M00911, partly present)]
Step 1: GTP => 2,5-Diamino-6-(5-phospho-D-ribosylamino)pyrimidin-4(3H)-one. GTP + 4 H2O <=> Formate + 2,5-Diamino-6-(5-phospho-D-ribosylamino)pyrimidin-4(3H)-one + 2 Orthophosphate (R00425, EC 3.5.4.25). Catalysed by GTP cyclohydrolase II: Moror_13922.
Step 2: 2,5-Diamino-6-(5-phospho-D-ribosylamino)pyrimidin-4(3H)-one => 2,5-Diamino-6-(5-phospho-D-ribitylamino)pyrimidin-4(3H)-one. 2,5-Diamino-6-(5-phospho-D-ribosylamino)pyrimidin-4(3H)-one + NADH + H+ <=> 2,5-Diamino-6-(5-phospho-D-ribitylamino)pyrimidin-4(3H)-one + NAD+ (R09375, EC 1.1.1.302). Catalysed by 2,5-diamino-6-(ribosylamino)-4(3H)-pyrimidinone 5'-phosphate reductase: Moror_16011. Alternatively: 2,5-Diamino-6-(5-phospho-D-ribosylamino)pyrimidin-4(3H)-one + NADPH + H+ <=> 2,5-Diamino-6-(5-phospho-D-ribitylamino)pyrimidin-4(3H)-one + NADP+ (R09376, EC 1.1.1.302). Catalysed by 2,5-diamino-6-(ribosylamino)-4(3H)-pyrimidinone 5'-phosphate reductase: Moror_16011.
Step 3: 2,5-Diamino-6-(5-phospho-D-ribitylamino)pyrimidin-4(3H)-one => 5-Amino-6-(5'-phospho-D-ribitylamino)uracil. Reaction R09377. No gene is listed for this step.
Step 4: 5-Amino-6-(5'-phospho-D-ribitylamino)uracil => 5-Amino-6-(1-D-ribitylamino)uracil. Reaction R07280. No gene is listed for this step.
Step 5: New starting compound: D-Ribulose 5-phosphate => L-3,4-Dihydroxybutan-2-one 4-phosphate. Reaction R07281. No gene is listed for this step.
Step 6: 5-Amino-6-(1-D-ribitylamino)uracil + L-3,4-Dihydroxybutan-2-one 4-phosphate => 6,7-Dimethyl-8-(D-ribityl)lumazine. 5-Amino-6-(1-D-ribitylamino)uracil + L-3,4-Dihydroxybutan-2-one 4-phosphate <=> 6,7-Dimethyl-8-(D-ribityl)lumazine + 2 H2O + Orthophosphate (R04457, EC 2.5.1.78). Catalysed by 6,7-dimethyl-8-ribityllumazine synthase: Moror_2713.
Step 7: 6,7-Dimethyl-8-(D-ribityl)lumazine => Riboflavin. 2 6,7-Dimethyl-8-(D-ribityl)lumazine <=> Riboflavin + 5-Amino-6-(1-D-ribitylamino)uracil (R00066, EC 2.5.1.9). Catalysed by riboflavin synthase: Moror_15965.
Step 8: Riboflavin => FMN. ATP + Riboflavin <=> ADP + FMN (R00549, EC 2.7.1.26). Catalysed by riboflavin kinase: Moror_17641.
Step 9: FMN => FAD. ATP + FMN <=> Diphosphate + FAD (R00161, EC 2.7.7.2). Catalysed by FAD synthetase: Moror_3063.

[NAD biosynthesis, tryptophan => quinolinate => NAD (module M00912, partly present)]
Step 1: L-Tryptophan => L-Formylkynurenine. L-Tryptophan + Oxygen <=> L-Formylkynurenine (R00678, EC 1.13.11.52). Catalysed by indoleamine 2,3-dioxygenase: Moror_12110, Moror_5206, Moror_8344, Moror_9957, Moror_9958.
Step 2: L-Formylkynurenine => L-Kynurenine. Reaction R01959. No gene is listed for this step.
Step 3: L-Kynurenine => 3-Hydroxy-L-kynurenine. L-Kynurenine + Oxygen + NADPH + H+ <=> 3-Hydroxy-L-kynurenine + NADP+ + H2O (R01960, EC 1.14.13.9). Catalysed by kynurenine 3-monooxygenase: Moror_6444, Moror_6465.
Step 4: 3-Hydroxy-L-kynurenine => 3-Hydroxyanthranilate. 3-Hydroxy-L-kynurenine + H2O <=> 3-Hydroxyanthranilate + L-Alanine (R02668, EC 3.7.1.3). Catalysed by kynureninase: Moror_6443.
Step 5: 3-Hydroxyanthranilate => 2-Amino-3-carboxymuconate semialdehyde. 3-Hydroxyanthranilate + Oxygen <=> 2-Amino-3-carboxymuconate semialdehyde (R02665, EC 1.13.11.6). Catalysed by 3-hydroxyanthranilate 3,4-dioxygenase: Moror_2505.
Step 6: 2-Amino-3-carboxymuconate semialdehyde => Quinolinate. Quinolinate + H2O <=> 2-Amino-3-carboxymuconate semialdehyde (R04293). Non-enzymatic.
Step 7: Quinolinate => Nicotinate D-ribonucleotide. Nicotinate D-ribonucleotide + Diphosphate + CO2 <=> Quinolinate + 5-Phospho-alpha-D-ribose 1-diphosphate (R03348, EC 2.4.2.19). Catalysed by nicotinate-nucleotide pyrophosphorylase (carboxylating): Moror_8103.
Step 8: Nicotinate D-ribonucleotide => Deamino-NAD+. ATP + Nicotinate D-ribonucleotide <=> Diphosphate + Deamino-NAD+ (R03005, EC 2.7.7.1, 2.7.7.18). Catalysed by nicotinamide mononucleotide adenylyltransferase: Moror_17784.
Step 9: Deamino-NAD+ => NAD+. ATP + Deamino-NAD+ + L-Glutamine + H2O <=> AMP + Diphosphate + NAD+ + L-Glutamate (R00257, EC 6.3.5.1). Catalysed by NAD+ synthase (glutamine-hydrolysing): Moror_14068.

[Heme biosynthesis, bacteria, glutamyl-tRNA => coproporphyrin III => heme (module M00926, partly present)]
Step 1: L-Glutamyl-tRNA(Glu) => (S)-4-Amino-5-oxopentanoate. Reaction R04109. No gene is listed for this step.
Step 2: (S)-4-Amino-5-oxopentanoate => 5-Aminolevulinate. Reaction R02272. No gene is listed for this step.
Step 3: 5-Aminolevulinate => Porphobilinogen. Reaction R00036 (Moror_6755), as in step 2 of module M00868.
Step 4: Porphobilinogen => Hydroxymethylbilane. Reaction R00084 (Moror_348), as in step 3 of module M00868.
Step 5: Hydroxymethylbilane => Uroporphyrinogen III. Reaction R03165 (Moror_6691), as in step 4 of module M00868.
Step 6: Uroporphyrinogen III => Coproporphyrinogen III. Reaction R03197 (Moror_1454), as in step 5 of module M00868.
Step 7: Coproporphyrinogen III => Coproporphyrin III. Coproporphyrinogen III + 3 Oxygen <=> Coproporphyrin III + 3 Hydrogen peroxide (R04178, EC 1.3.3.15). Catalysed by protoporphyrinogen/coproporphyrinogen III oxidase: Moror_3159.
Step 8: Coproporphyrin III => Fe-coproporphyrin III. Fe-coproporphyrin III + 2 H+ <=> Coproporphyrin III + Fe2+ (R11329, EC 4.99.1.9). Catalysed by protoporphyrin/coproporphyrin ferrochelatase: Moror_6269.
Step 9: Fe-coproporphyrin III => Heme. Reaction R11522. No gene is listed for this step.

[Ascorbate biosynthesis, animals, glucose-1P => ascorbate (module M00129, partly present)]
Step 1: D-Glucose 1-phosphate => UDP-glucose. UTP + D-Glucose 1-phosphate <=> Diphosphate + UDP-glucose (R00289, EC 2.7.7.9). Catalysed by UTP--glucose-1-phosphate uridylyltransferase: Moror_12506, Moror_6411, Moror_6747.
Step 2: UDP-glucose => UDP-glucuronate. UDP-glucose + H2O + 2 NAD+ <=> UDP-glucuronate + 2 NADH + 2 H+ (R00286, EC 1.1.1.22). Catalysed by UDPglucose 6-dehydrogenase: Moror_14198.
Step 3: UDP-glucuronate => beta-D-Glucuronoside. Reaction R01383. No gene is listed for this step.
Step 4: beta-D-Glucuronoside => D-Glucuronate. Reaction R01478. No gene is listed for this step.
Step 5: D-Glucuronate => L-Gulonate. Reaction R01481. No gene is listed for this step.
Step 6: L-Gulonate => L-Gulono-1,4-lactone. L-Gulono-1,4-lactone + H2O <=> L-Gulonate (R02933, EC 3.1.1.17). Catalysed by gluconolactonase: Moror_10434.
Step 7: L-Gulono-1,4-lactone => Ascorbate. L-Gulono-1,4-lactone + Oxygen <=> L-xylo-Hexulonolactone + Hydrogen peroxide (R03184, EC 1.1.3.8). Catalysed by L-gulonolactone oxidase: Moror_5342, Moror_765. Then: Ascorbate <=> L-xylo-Hexulonolactone (R00647). Non-enzymatic. Alternatively: L-Gulono-1,4-lactone + Oxygen <=> Ascorbate + Hydrogen peroxide (R10053, EC 1.1.3.8). Catalysed by L-gulonolactone oxidase: Moror_5342, Moror_765.

[Pantothenate biosynthesis, valine/L-aspartate => pantothenate (module M00119, partly present)]
Step 1: L-Valine <=> 3-Methyl-2-oxobutanoic acid. L-Valine + 2-Oxoglutarate <=> 3-Methyl-2-oxobutanoic acid + L-Glutamate (R01214, EC 2.6.1.42). Catalysed by branched-chain amino acid aminotransferase: Moror_162, Moror_4225.
Step 2: 3-Methyl-2-oxobutanoic acid => 2-Dehydropantoate. 5,10-Methylenetetrahydrofolate + 3-Methyl-2-oxobutanoic acid + H2O <=> Tetrahydrofolate + 2-Dehydropantoate (R01226, EC 2.1.2.11). Catalysed by 3-methyl-2-oxobutanoate hydroxymethyltransferase: Moror_17866.
Step 3: 2-Dehydropantoate => (R)-Pantoate. (R)-Pantoate + NADP+ <=> 2-Dehydropantoate + NADPH + H+ (R02472, EC 1.1.1.169). Catalysed by 2-dehydropantoate 2-reductase: Moror_10673, Moror_16425, Moror_7786.
Step 4: New starting compound: L-Aspartate => beta-Alanine. Reaction R00489. No gene is listed for this step.
Step 5: (R)-Pantoate + beta-Alanine => Pantothenate. ATP + (R)-Pantoate + beta-Alanine <=> AMP + Diphosphate + Pantothenate (R02473, EC 6.3.2.1). Catalysed by pantoate--beta-alanine ligase: Moror_6973.

[Thiamine biosynthesis, pyridoxal-5P => TMP/thiamine/TPP (module M00898, partly present)]
Step 1: Glycine + NAD+ => ADP-5-ethyl-4-methylthiazole-2-carboxylate. NAD+ + Glycine + [Protein]-L-cysteine <=> ADP-5-ethyl-4-methylthiazole-2-carboxylate + Nicotinamide + [Protein]-dehydroalanine + 3 H2O (R10685, EC 2.4.2.60). Catalysed by cysteine-dependent adenosine diphosphate thiazole synthase: Moror_11852.
Step 2: ADP-5-ethyl-4-methylthiazole-2-carboxylate => 2-(2-Carboxy-4-methylthiazol-5-yl)ethyl phosphate. Reaction R10711. No gene is listed for this step.
Step 3: New starting compound: Pyridoxal phosphate => 4-Amino-2-methyl-5-(phosphooxymethyl)pyrimidine. Reaction R10686. No gene is listed for this step.
Step 4: 4-Amino-2-methyl-5-(phosphooxymethyl)pyrimidine => 4-Amino-5-hydroxymethyl-2-methylpyrimidine diphosphate. ATP + 4-Amino-2-methyl-5-(phosphooxymethyl)pyrimidine <=> ADP + 4-Amino-5-hydroxymethyl-2-methylpyrimidine diphosphate (R04509, EC 2.7.4.7). Catalysed by hydroxymethylpyrimidine/phosphomethylpyrimidine kinase / thiaminase: Moror_11019.
Step 5: 4-Amino-5-hydroxymethyl-2-methylpyrimidine diphosphate + 2-(2-Carboxy-4-methylthiazol-5-yl)ethyl phosphate => Thiamin monophosphate. 4-Amino-5-hydroxymethyl-2-methylpyrimidine diphosphate + 2-(2-Carboxy-4-methylthiazol-5-yl)ethyl phosphate <=> Thiamin monophosphate + Diphosphate + CO2 (R10712, EC 2.5.1.3). Catalysed by thiamine-phosphate diphosphorylase / hydroxyethylthiazole kinase: Moror_17729.
Step 6: Thiamin monophosphate => Thiamine. Reaction R02135. No gene is listed for this step.
Step 7: Thiamine => Thiamin diphosphate. ATP + Thiamine <=> AMP + Thiamin diphosphate (R00619, EC 2.7.6.2). Catalysed by thiamine pyrophosphokinase: Moror_13116.

[Molybdenum cofactor biosynthesis, GTP => molybdenum cofactor (module M00880, partly present)]
Step 1: GTP => (8S)-3',8-Cyclo-7,8-dihydroguanosine 5'-triphosphate. Reaction R09394. No gene is listed for this step.
Step 2: (8S)-3',8-Cyclo-7,8-dihydroguanosine 5'-triphosphate => Precursor Z. Reaction R11372. No gene is listed for this step.
Step 3: Precursor Z => Molybdopterin. Precursor Z + 2 Thiocarboxy-[sulfur-carrier protein] <=> Molybdopterin + 2 Sulfur-carrier protein (R09395, EC 2.8.1.12). Catalysed by molybdopterin synthase catalytic subunit: Moror_17208.
Step 4: Molybdopterin => Adenylated molybdopterin. ATP + Molybdopterin <=> Diphosphate + Adenylated molybdopterin (R09726, EC 2.7.7.75). Catalysed by gephyrin: Moror_3246.
Step 5: Adenylated molybdopterin => Molybdoenzyme molybdenum cofactor. Adenylated molybdopterin + Molybdate <=> Molybdoenzyme molybdenum cofactor + AMP + H2O (R09735, EC 2.10.1.1). Catalysed by gephyrin: Moror_3246.

[Glutathione biosynthesis, glutamate => glutathione (module M00118, partly present)]
Step 1: L-Glutamate => gamma-L-Glutamyl-L-cysteine. ATP + L-Glutamate + L-Cysteine <=> ADP + Orthophosphate + gamma-L-Glutamyl-L-cysteine (R00894, EC 6.3.2.2). Catalysed by glutamate---cysteine ligase catalytic subunit: Moror_6870.
Step 2: gamma-L-Glutamyl-L-cysteine => Glutathione. ATP + gamma-L-Glutamyl-L-cysteine + Glycine <=> ADP + Orthophosphate + Glutathione (R00497, EC 6.3.2.3). Catalysed by glutathione synthase: Moror_14114.

[Further reactions]
Uroporphyrinogen III => Precorrin 2. 2 S-Adenosyl-L-methionine + Uroporphyrinogen III <=> 2 S-Adenosyl-L-homocysteine + Precorrin 2 (R03194, EC 2.1.1.107). Catalysed by uroporphyrin-III C-methyltransferase: Moror_14746.
L-Glutamate => L-Glutamyl-tRNA(Glu). tRNA(Glu) + L-Glutamate + ATP <=> L-Glutamyl-tRNA(Glu) + Diphosphate + AMP (R05578, EC 6.1.1.17). Catalysed by glutamyl-tRNA synthetase: Moror_16769, Moror_5808.
3-Ketoglutaryl-[acp] methyl ester => 3-Hydroxyglutaryl-[acp] methyl ester. 3-Ketoglutaryl-[acp] methyl ester + NADPH + H+ <=> 3-Hydroxyglutaryl-[acp] methyl ester + NADP+ (R10116, EC 1.1.1.100). Catalysed by 3-oxoacyl-[acyl-carrier protein] reductase: Moror_2540, Moror_3840, Moror_6834, Moror_9874.
3-Ketopimeloyl-[acp] methyl ester => 3-Hydroxypimeloyl-[acp] methyl ester. 3-Ketopimeloyl-[acp] methyl ester + NADPH + H+ <=> 3-Hydroxypimeloyl-[acp] methyl ester + NADP+ (R10120, EC 1.1.1.100). Catalysed by 3-oxoacyl-[acyl-carrier protein] reductase: Moror_2540, Moror_3840, Moror_6834, Moror_9874.
4-Hydroxy-3-polyprenylbenzoate => 2-Polyprenylphenol. 2-Polyprenylphenol + CO2 <=> 4-Hydroxy-3-polyprenylbenzoate (R04985, EC 4.1.1.98). Catalysed by flavin prenyltransferase: Moror_16771.
5-Methoxy-2-methyl-3-(all-trans-polyprenyl)benzene-1,4-diol => 3-Demethylubiquinol. 5-Methoxy-2-methyl-3-(all-trans-polyprenyl)benzene-1,4-diol + Reduced acceptor + Oxygen <=> 3-Demethylubiquinol + Acceptor + H2O (R12067, EC 1.14.99.60). Catalysed by 3-demethoxyubiquinol 3-hydroxylase: Moror_14717.
D-Fructose 6-phosphate => D-Mannose 6-phosphate. D-Mannose 6-phosphate <=> D-Fructose 6-phosphate (R00772, EC 5.3.1.8). Catalysed by mannose-6-phosphate isomerase: Moror_10341, Moror_10842.
D-Mannose 6-phosphate <=> D-Mannose 1-phosphate (R01818, EC 5.4.2.8). Catalysed by phosphomannomutase: Moror_17402.
2-Oxo-3-hydroxy-4-phosphobutanoate <=> O-Phospho-4-hydroxy-L-threonine. O-Phospho-4-hydroxy-L-threonine + 2-Oxoglutarate <=> 2-Oxo-3-hydroxy-4-phosphobutanoate + L-Glutamate (R05085, EC 2.6.1.52). Catalysed by phosphoserine aminotransferase: Moror_6477.
Pyridoxine phosphate => Pyridoxal phosphate. Pyridoxine phosphate + Oxygen <=> Hydrogen peroxide + Pyridoxal phosphate (R00278, EC 1.4.3.5). Catalysed by pyridoxamine 5'-phosphate oxidase: Moror_1748, Moror_1756.
3-Aminopropanal => beta-Alanine. 3-Aminopropanal + NAD+ + H2O <=> beta-Alanine + NADH + H+ (R00904, EC 1.2.1.3). Catalysed by aldehyde dehydrogenase (NAD+): Moror_13156, Moror_14154, Moror_14806, Moror_16620, Moror_17523, Moror_1794, Moror_3161, Moror_7176, Moror_8849.
8-Amino-7-(carboxyamino)nonanoate => Dethiobiotin. 8-Amino-7-(carboxyamino)nonanoate + ATP <=> Dethiobiotin + ADP + Orthophosphate (R12934, EC 6.3.3.3). Catalysed by bifunctional dethiobiotin synthetase / spermidine---8-amino-7-oxononanoate transaminase: Moror_4589.
[Lipoyl-carrier protein E2]-N6-octanoyl-L-lysine => Enzyme N6-(dihydrolipoyl)lysine. [Lipoyl-carrier protein E2]-N6-octanoyl-L-lysine + [Fe-S] cluster scaffold protein carrying a [4Fe-4S]2+ cluster + 2 S-Adenosyl-L-methionine + 2 Reduced [2Fe-2S] ferredoxin + 8 H+ <=> Enzyme N6-(dihydrolipoyl)lysine + [Fe-S] cluster scaffold protein + 2 Hydrogen sulfide + 4 Fe2+ + 2 L-Methionine + 2 5'-Deoxyadenosine + 2 Oxidized [2Fe-2S] ferredoxin (R12423, EC 2.8.1.8). Catalysed by lipoyl synthase: Moror_70.
D-Ribose 5-phosphate + D-Glyceraldehyde 3-phosphate + L-Glutamine => Pyridoxal phosphate. D-Ribose 5-phosphate + D-Glyceraldehyde 3-phosphate + L-Glutamine <=> Pyridoxal phosphate + L-Glutamate + 3 H2O + Orthophosphate (R10089, EC 4.3.3.6). Catalysed by pyridoxal 5'-phosphate synthase pdxS subunit: Moror_9073; pyridoxal 5'-phosphate synthase pdxT subunit: Moror_8238.
Chorismate => 4-Amino-4-deoxychorismate. Chorismate + L-Glutamine <=> 4-Amino-4-deoxychorismate + L-Glutamate (R01716, EC 2.6.1.85). Catalysed by para-aminobenzoate synthetase: Moror_16405.
4-Amino-4-deoxychorismate => 4-Aminobenzoate. 4-Amino-4-deoxychorismate <=> 4-Aminobenzoate + Pyruvate (R05553, EC 4.1.3.38). Catalysed by 4-amino-4-deoxychorismate lyase: Moror_4795.
Phylloquinone => Phylloquinol. Phylloquinone + NADH + H+ <=> Phylloquinol + NAD+ (R03816, EC 1.6.5.2). Catalysed by NAD(P)H dehydrogenase (quinone): Moror_8417.
Heme => Heme O. Heme + H2O + trans,trans-Farnesyl diphosphate <=> Heme O + Diphosphate (R07411, EC 2.5.1.141). Catalysed by heme o synthase: Moror_22.
Heme O => Heme A. Heme O + H2O + 2 Acceptor <=> Heme A + 2 Reduced acceptor (R07412, EC 1.17.99.9). Catalysed by heme a synthase: Moror_1063.
GTP => 7,8-Dihydroneopterin 3'-triphosphate. GTP + H2O <=> 7,8-Dihydroneopterin 3'-triphosphate + Formate (R00424, EC 3.5.4.16). Catalysed by GTP cyclohydrolase IA: Moror_1419.
4-Methyl-5-(2-phosphooxyethyl)thiazole + 4-Amino-5-hydroxymethyl-2-methylpyrimidine diphosphate => Thiamin monophosphate. 4-Amino-5-hydroxymethyl-2-methylpyrimidine diphosphate + 4-Methyl-5-(2-phosphooxyethyl)thiazole <=> Diphosphate + Thiamin monophosphate (R03223, EC 2.5.1.3). Catalysed by thiamine-phosphate diphosphorylase / hydroxyethylthiazole kinase: Moror_17729.
Menaquinone => Menaquinol. Menaquinone + H+ + NADH <=> Menaquinol + NAD+ (R02964, EC 1.6.5.2). Catalysed by NAD(P)H dehydrogenase (quinone): Moror_8417.
NAD+ => NADP+. ATP + NAD+ <=> ADP + NADP+ (R00104, EC 2.7.1.23). Catalysed by NAD+ kinase: Moror_9035.
6-Hydroxymethyl-7,8-dihydropterin diphosphate => N-[(7,8-Dihydropterin-6-yl)methyl]-4-(beta-D-ribofuranosyl)aniline 5'-phosphate. 6-Hydroxymethyl-7,8-dihydropterin diphosphate + 4-(beta-D-Ribofuranosyl)aniline 5'-phosphate <=> N-[(7,8-Dihydropterin-6-yl)methyl]-4-(beta-D-ribofuranosyl)aniline 5'-phosphate + Diphosphate (R10339, EC 2.5.1.105). Catalysed by 7,8-dihydropterin-6-yl-methyl-4-(beta-D-ribofuranosyl)aminobenzene 5'-phosphate synthase: Moror_6346.
Dihydrofolate <=> Folate. Dihydrofolate + NAD+ <=> Folate + NADH + H+ (R02235, EC 1.5.1.3). Catalysed by dihydrofolate reductase: Moror_9704.
Folate => Tetrahydrofolate. Tetrahydrofolate + 2 NAD+ <=> Folate + 2 NADH + 2 H+ (R00937, EC 1.5.1.3). Catalysed by dihydrofolate reductase: Moror_9704.
Tetrahydrofolate <=> THF-L-glutamate. ATP + Tetrahydrofolate + L-Glutamate <=> ADP + Orthophosphate + THF-L-glutamate (R00942, EC 6.3.2.17). Catalysed by folylpolyglutamate synthase: Moror_8057.
Folate => Tetrahydrofolate. Tetrahydrofolate + 2 NADP+ <=> Folate + 2 NADPH + 2 H+ (R00940, EC 1.5.1.3). Catalysed by dihydrofolate reductase: Moror_9704.
Dihydrofolate <=> Folate. Dihydrofolate + NADP+ <=> Folate + NADPH + H+ (R02236, EC 1.5.1.3). Catalysed by dihydrofolate reductase: Moror_9704.
Thiamine => 5-(2-Hydroxyethyl)-4-methylthiazole + 4-Amino-5-hydroxymethyl-2-methylpyrimidine. Thiamine + H2O <=> 4-Amino-5-hydroxymethyl-2-methylpyrimidine + 5-(2-Hydroxyethyl)-4-methylthiazole + H+ (R02133, EC 3.5.99.2). Catalysed by hydroxymethylpyrimidine/phosphomethylpyrimidine kinase / thiaminase: Moror_11019.
4-Amino-5-hydroxymethyl-2-methylpyrimidine => 4-Amino-2-methyl-5-(phosphooxymethyl)pyrimidine. ATP + 4-Amino-5-hydroxymethyl-2-methylpyrimidine <=> ADP + 4-Amino-2-methyl-5-(phosphooxymethyl)pyrimidine (R03471, EC 2.7.1.49). Catalysed by hydroxymethylpyrimidine/phosphomethylpyrimidine kinase / thiaminase: Moror_11019.
5-(2-Hydroxyethyl)-4-methylthiazole => 4-Methyl-5-(2-phosphooxyethyl)thiazole. ATP + 5-(2-Hydroxyethyl)-4-methylthiazole <=> ADP + 4-Methyl-5-(2-phosphooxyethyl)thiazole (R04448, EC 2.7.1.50). Catalysed by thiamine-phosphate diphosphorylase / hydroxyethylthiazole kinase: Moror_17729.
Enzyme N6-(dihydrolipoyl)lysine <=> Enzyme N6-(lipoyl)lysine. Enzyme N6-(dihydrolipoyl)lysine + NAD+ <=> Enzyme N6-(lipoyl)lysine + NADH + H+ (R07618, EC 1.8.1.4). Catalysed by dihydrolipoyl dehydrogenase: Moror_5051.
Pyridoxal <=> Pyridoxal phosphate. Pyridoxal phosphate + H2O <=> Pyridoxal + Orthophosphate (R00173, EC 3.1.3.74). Catalysed by pyridoxal phosphate phosphatase PHOSPHO2: Moror_6779.
Pyridoxal <=> Pyridoxal phosphate. ATP + Pyridoxal <=> ADP + Pyridoxal phosphate (R00174, EC 2.7.1.35). Catalysed by pyridoxine kinase: Moror_6915.
L-Methionine => S-Adenosyl-L-methionine. Orthophosphate + Diphosphate + S-Adenosyl-L-methionine <=> ATP + L-Methionine + H2O (R00177, EC 2.5.1.6). Catalysed by S-adenosylmethionine synthetase: Moror_10783, Moror_7789.
Nicotinate => Nicotinate D-ribonucleotide. Nicotinate D-ribonucleotide + Diphosphate + ADP + Orthophosphate <=> Nicotinate + 5-Phospho-alpha-D-ribose 1-diphosphate + ATP + H2O + H+ (R01724, EC 6.3.4.21). Catalysed by nicotinate phosphoribosyltransferase: Moror_17.
Pyridoxine <=> Pyridoxine phosphate. ATP + Pyridoxine <=> ADP + Pyridoxine phosphate (R01909, EC 2.7.1.35). Catalysed by pyridoxine kinase: Moror_6915.
Pyridoxine <=> Pyridoxine phosphate. Pyridoxine + Orthophosphate <=> Pyridoxine phosphate + H2O (R01911, EC 3.1.3.74). Catalysed by pyridoxal phosphate phosphatase PHOSPHO2: Moror_6779.
L-Cysteine => [Enzyme]-S-sulfanylcysteine. [Enzyme]-cysteine + L-Cysteine <=> [Enzyme]-S-sulfanylcysteine + L-Alanine (R07460, EC 2.8.1.7). Catalysed by cysteine desulfurase: Moror_8352.
Octanoic acid => [Lipoyl-carrier protein E2]-N6-octanoyl-L-lysine. ATP + Octanoic acid + Lipoyl-carrier protein E2 <=> [Lipoyl-carrier protein E2]-N6-octanoyl-L-lysine + AMP + Diphosphate (R12429, EC 6.3.1.20). Catalysed by lipoate---protein ligase: Moror_14912.
7,8-Dihydrobiopterin => Tetrahydrobiopterin. Tetrahydrobiopterin + NADP+ <=> 7,8-Dihydrobiopterin + NADPH + H+ (R11765, EC 1.5.1.3). Catalysed by dihydrofolate reductase: Moror_9704.
THF-polyglutamate <=> THF-polyglutamate. ATP + THF-polyglutamate(n) + L-Glutamate <=> ADP + Orthophosphate + THF-polyglutamate(n+1) (R04241, EC 6.3.2.17). Catalysed by folylpolyglutamate synthase: Moror_8057.

[Modules complete in this genome]
Ubiquinone biosynthesis, eukaryotes, 4-hydroxybenzoate + polyprenyl-PP => ubiquinone (M00128)
Adenine ribonucleotide biosynthesis, IMP => ADP,ATP (M00049)
De novo pyrimidine biosynthesis, glutamine (+ PRPP) => UMP (M00051)
Pyrimidine ribonucleotide biosynthesis, UMP => UDP/UTP,CDP/CTP (M00052)
C1-unit interconversion, eukaryotes (M00141)
Coenzyme A biosynthesis, pantothenate => CoA (M00120)
Biotin biosynthesis, pimeloyl-ACP/CoA => biotin (M00123)
Heme biosynthesis, animals and fungi, glycine => heme (M00868)
Lipoic acid biosynthesis, eukaryotes, octanoyl-ACP => dihydrolipoyl-H (M00882)
Pyridoxal phosphate biosynthesis, R5P + glyceraldehyde-3P + glutamine => pyridoxal-P (M00916)
